A KEGG organism pathway
Organism: Corynebacterium diphtheriae HC01 (Prokaryotes > Bacteria > Actinomycetota > Corynebacterium)
Projected from a reference pathway through KEGG orthologs, so not all of it need apply to this organism.

## Genes
CDHC01_r001: 16S ribosomal RNA [K01977]
CDHC01_r004: 16S ribosomal RNA [K01977]
CDHC01_r009: 16S ribosomal RNA [K01977]
CDHC01_r012: 16S ribosomal RNA [K01977]
CDHC01_r015: 16S ribosomal RNA [K01977]
CDHC01_r002: 23S ribosomal RNA [K01980]
CDHC01_r005: 23S ribosomal RNA [K01980]
CDHC01_r008: 23S ribosomal RNA [K01980]
CDHC01_r011: 23S ribosomal RNA [K01980]
CDHC01_r014: 23S ribosomal RNA [K01980]
CDHC01_r003: 5S ribosomal RNA [K01985]
CDHC01_r006: 5S ribosomal RNA [K01985]
CDHC01_r007: 5S ribosomal RNA [K01985]
CDHC01_r010: 5S ribosomal RNA [K01985]
CDHC01_r013: 5S ribosomal RNA [K01985]
rpsA (CDHC01_1077): 30S ribosomal protein S1 [K02945]
rpsB (CDHC01_1452): 30S ribosomal protein S2 [K02967]
rpsC (CDHC01_0420): 30S ribosomal protein S3 [K02982]
rpsD (CDHC01_0486): 30S ribosomal protein S4 [K02986]
rpsE (CDHC01_0465): 30S ribosomal protein S5 [K02988]
rpsF (CDHC01_2178): 30S ribosomal protein S6 [K02990]
rpsG (CDHC01_0409): 30S ribosomal protein S7 [K02992]
rpsH (CDHC01_0462): 30S ribosomal protein S8 [K02994]
rpsI (CDHC01_0500): 30S ribosomal protein S9 [K02996]
rpsJ (CDHC01_0413): 30S ribosomal protein S10 [K02946]
rpsK (CDHC01_0485): 30S ribosomal protein S11 [K02948]
rpsL (CDHC01_0408): 30S ribosomal protein S12 [K02950]
rpsM (CDHC01_0484): 30S ribosomal protein S13 [K02952]
rpsN (CDHC01_0762): 30S ribosomal protein S14 [K02954]
rpsO (CDHC01_1413): 30S ribosomal protein S15 [K02956]
rpsP (CDHC01_1470): 30S ribosomal protein S16 [K02959]
rpsQ (CDHC01_0423): 30S ribosomal protein S17 [K02961]
rpsR (CDHC01_0761): 30S ribosomal protein S18 [K02963]
rpsS (CDHC01_0418): 30S ribosomal protein S19 [K02965]
rpsT (CDHC01_1701): 30S ribosomal protein S20 [K02968]
rplA (CDHC01_0373): 50S ribosomal protein L1 [K02863]
rplB (CDHC01_0417): 50S ribosomal protein L2 [K02886]
rplC (CDHC01_0414): 50S ribosomal protein L3 [K02906]
rplD (CDHC01_0415): 50S ribosomal protein L4 [K02926]
rplE1 (CDHC01_0429): 50S ribosomal protein L5 [K02931]
rplF (CDHC01_0463): 50S ribosomal protein L6 [K02933]
rplI (CDHC01_2176): 50S ribosomal protein L9 [K02939]
rplJ (CDHC01_0374): 50S ribosomal protein L10 [K02864]
rplK (CDHC01_0372): 50S ribosomal protein L11 [K02867]
rplL (CDHC01_0375): 50S ribosomal protein L7/L12 [K02935]
rplM (CDHC01_0499): 50S ribosomal protein L13 [K02871]
rplN2 (CDHC01_0427): 50S ribosomal protein L14 [K02874]
rplO (CDHC01_0467): 50S ribosomal protein L15 [K02876]
rplP (CDHC01_0421): 50S ribosomal protein L16 [K02878]
rplQ (CDHC01_0488): 50S ribosomal protein L17 [K02879]
rplR (CDHC01_0464): 50S ribosomal protein L18 [K02881]
rplS (CDHC01_1465): 50S ribosomal protein L19 [K02884]
rplT (CDHC01_1091): 50S ribosomal protein L20 [K02887]
rplU (CDHC01_1715): 50S ribosomal protein L21 [K02888]
rplV (CDHC01_0419): 50S ribosomal protein L22 [K02890]
rplW (CDHC01_0416): 50S ribosomal protein L23 [K02892]
rplX2 (CDHC01_0428): 50S ribosomal protein L24 [K02895]
rplY (CDHC01_0809): 50S ribosomal protein L25 [K02897]
rpmA (CDHC01_1714): 50S ribosomal protein L27 [K02899]
rpmB (CDHC01_0764): 50S ribosomal protein L28 [K02902]
rpmC (CDHC01_0422): 50S ribosomal protein L29 [K02904]
rpmD (CDHC01_0466): 50S ribosomal protein L30 [K02907]
rpmE (CDHC01_0765): 50S ribosomal protein L31 [K02909]
rpmF (CDHC01_0766): 50S ribosomal protein L32 [K02911]
rpmG (CDHC01_0763): 50S ribosomal protein L33 [K02913]
rpmH (CDHC01_2260): 50S ribosomal protein L34 [K02914]
rpmI (CDHC01_1090): 50S ribosomal protein L35 [K02916]
rpmJ (CDHC01_1783): 50S ribosomal protein L36 [K02919]

This pathway is Ribosome - Corynebacterium diphtheriae HC01.
KEGG pathway cdt03010
Class: Genetic Information Processing > Translation
